Peptide metabolism in Lachnoclostridium nov ERR1204062
Subsystem of AGORA2 Lachnoclostridium nov ERR1204062, a genome-scale metabolic model of Lachnoclostridium nov ERR1204062, version 2.01. It holds 18 reactions and 6 genes.
Reactions are grouped by the subsystem they have in other AGORA2 strains.

1. Hydrolysis of L-alanyl-L-aspartate (ALAASP1c), EC 3.4.11.23
   L-alanyl-L-aspartate + H2O ⇌ L-alanine + L-aspartate  (cytoplasm)
   Genes: ERR1204062.contigs.RAST.CDS.428 or ERR1204062.contigs.RAST.CDS.1852 or ERR1204062.contigs.RAST.CDS.2986 or ERR1204062.contigs.RAST.CDS.1678 or ERR1204062.contigs.RAST.CDS.613 or ERR1204062.contigs.RAST.CDS.797

2. Hydrolysis of L-alanyl-L-glutamine (ALAGLN1c), EC 3.4.11.23
   L-alanyl-L-glutamine + H2O ⇌ L-alanine + L-glutamine  (cytoplasm)
   Genes: ERR1204062.contigs.RAST.CDS.428 or ERR1204062.contigs.RAST.CDS.1852 or ERR1204062.contigs.RAST.CDS.2986 or ERR1204062.contigs.RAST.CDS.1678 or ERR1204062.contigs.RAST.CDS.613 or ERR1204062.contigs.RAST.CDS.797

3. Hydrolysis of L-alanyl-L-glutamate (ALAGLU1c), EC 3.4.11.23
   L-alanyl-L-glutamate + H2O ⇌ L-alanine + L-glutamate  (cytoplasm)
   Genes: ERR1204062.contigs.RAST.CDS.428 or ERR1204062.contigs.RAST.CDS.1852 or ERR1204062.contigs.RAST.CDS.2986 or ERR1204062.contigs.RAST.CDS.613 or ERR1204062.contigs.RAST.CDS.1678 or ERR1204062.contigs.RAST.CDS.797

4. Hydrolysis of L-alanylglycine (ALAGLY1c), EC 3.4.11.23
   L-alanylglycine + H2O ⇌ L-alanine + Glycine  (cytoplasm)
   Genes: ERR1204062.contigs.RAST.CDS.1852 or ERR1204062.contigs.RAST.CDS.428 or ERR1204062.contigs.RAST.CDS.2986 or ERR1204062.contigs.RAST.CDS.613 or ERR1204062.contigs.RAST.CDS.1678 or ERR1204062.contigs.RAST.CDS.797

5. Hydrolysis of L-alanyl-L-histidine (ALAHIS1c), EC 3.4.11.23
   L-alanyl-L-histidine + H2O ⇌ L-alanine + L-histidine  (cytoplasm)
   Genes: ERR1204062.contigs.RAST.CDS.428 or ERR1204062.contigs.RAST.CDS.1852 or ERR1204062.contigs.RAST.CDS.2986 or ERR1204062.contigs.RAST.CDS.1678 or ERR1204062.contigs.RAST.CDS.613 or ERR1204062.contigs.RAST.CDS.797

6. Hydrolysis of L-alanyl-L-leucine (ALALEU1c), EC 3.4.11.23
   L-alanyl-L-leucine + H2O ⇌ L-alanine + L-leucine  (cytoplasm)
   Genes: ERR1204062.contigs.RAST.CDS.1852 or ERR1204062.contigs.RAST.CDS.428 or ERR1204062.contigs.RAST.CDS.2986 or ERR1204062.contigs.RAST.CDS.1678 or ERR1204062.contigs.RAST.CDS.613 or ERR1204062.contigs.RAST.CDS.797

7. Hydrolysis of L-alanyl-L-threonine (ALATHR1c), EC 3.4.11.23
   L-alanyl-L-threonine + H2O ⇌ L-alanine + L-threonine  (cytoplasm)
   Genes: ERR1204062.contigs.RAST.CDS.428 or ERR1204062.contigs.RAST.CDS.1852 or ERR1204062.contigs.RAST.CDS.2986 or ERR1204062.contigs.RAST.CDS.1678 or ERR1204062.contigs.RAST.CDS.613 or ERR1204062.contigs.RAST.CDS.797

8. Hydrolysis of L-methionyl-L-alanine (METALA1c), EC 3.4.11.23
   H2O + L-methionyl-L-alanine ⇌ L-alanine + L-methionine  (cytoplasm)
   Genes: ERR1204062.contigs.RAST.CDS.1852 or ERR1204062.contigs.RAST.CDS.428 or ERR1204062.contigs.RAST.CDS.2986 or ERR1204062.contigs.RAST.CDS.613 or ERR1204062.contigs.RAST.CDS.1678 or ERR1204062.contigs.RAST.CDS.797

9. Hydrolysis of Glycyl-L-methionine (GLYMET1c), EC 3.4.11.23
   Glycyl-L-methionine + H2O ⇌ Glycine + L-methionine  (cytoplasm)
   Genes: ERR1204062.contigs.RAST.CDS.1852 or ERR1204062.contigs.RAST.CDS.428 or ERR1204062.contigs.RAST.CDS.2986 or ERR1204062.contigs.RAST.CDS.1678 or ERR1204062.contigs.RAST.CDS.613 or ERR1204062.contigs.RAST.CDS.797

10. Hydrolysis of Glycyl-L-asparagine (GLYASN1c), EC 3.4.11.23
   Glycyl-L-asparagine + H2O ⇌ L-asparagine + Glycine  (cytoplasm)
   Genes: ERR1204062.contigs.RAST.CDS.1852 or ERR1204062.contigs.RAST.CDS.428 or ERR1204062.contigs.RAST.CDS.2986 or ERR1204062.contigs.RAST.CDS.1678 or ERR1204062.contigs.RAST.CDS.613 or ERR1204062.contigs.RAST.CDS.797

11. Hydrolysis of Glycyl-L-aspartate (GLYASP1c), EC 3.4.11.23
   Glycyl-L-aspartate + H2O ⇌ L-aspartate + Glycine  (cytoplasm)
   Genes: ERR1204062.contigs.RAST.CDS.1852 or ERR1204062.contigs.RAST.CDS.428 or ERR1204062.contigs.RAST.CDS.2986 or ERR1204062.contigs.RAST.CDS.613 or ERR1204062.contigs.RAST.CDS.1678 or ERR1204062.contigs.RAST.CDS.797

12. Hydrolysis of Glycyl-L-glutamine (GLYGLN1c), EC 3.4.11.23
   Glycyl-L-glutamine + H2O ⇌ L-glutamine + Glycine  (cytoplasm)
   Genes: ERR1204062.contigs.RAST.CDS.428 or ERR1204062.contigs.RAST.CDS.1852 or ERR1204062.contigs.RAST.CDS.2986 or ERR1204062.contigs.RAST.CDS.1678 or ERR1204062.contigs.RAST.CDS.613 or ERR1204062.contigs.RAST.CDS.797

13. Hydrolysis of Glycyl-L-glutamate (GLYGLU1c), EC 3.4.11.23
   Glycyl-L-glutamate + H2O ⇌ L-glutamate + Glycine  (cytoplasm)
   Genes: ERR1204062.contigs.RAST.CDS.428 or ERR1204062.contigs.RAST.CDS.1852 or ERR1204062.contigs.RAST.CDS.2986 or ERR1204062.contigs.RAST.CDS.613 or ERR1204062.contigs.RAST.CDS.1678 or ERR1204062.contigs.RAST.CDS.797

14. Hydrolysis of Glycylleucine (GLYLEUHYDROc), EC 3.4.11.2
   Glycylleucine + H2O ⇌ Glycine + L-leucine  (cytoplasm)
   Genes: ERR1204062.contigs.RAST.CDS.428 or ERR1204062.contigs.RAST.CDS.1852 or ERR1204062.contigs.RAST.CDS.2986 or ERR1204062.contigs.RAST.CDS.613 or ERR1204062.contigs.RAST.CDS.1678 or ERR1204062.contigs.RAST.CDS.797

15. Hydrolysis of Glycylphenylalanine (GLYPHEHYc), EC 3.4.11.2
   Glycylphenylalanine + H2O ⇌ Glycine + L-phenylalanine  (cytoplasm)
   Genes: ERR1204062.contigs.RAST.CDS.1852 or ERR1204062.contigs.RAST.CDS.428 or ERR1204062.contigs.RAST.CDS.2986 or ERR1204062.contigs.RAST.CDS.613 or ERR1204062.contigs.RAST.CDS.1678 or ERR1204062.contigs.RAST.CDS.797

16. Hydrolysis of Prolylglycine (GLYPROPRO1c), EC 3.4.13.18
   Glycylproline + H2O ⇌ Glycine + L-proline  (cytoplasm)
   Genes: ERR1204062.contigs.RAST.CDS.1852 or ERR1204062.contigs.RAST.CDS.428 or ERR1204062.contigs.RAST.CDS.2986 or ERR1204062.contigs.RAST.CDS.1678 or ERR1204062.contigs.RAST.CDS.613 or ERR1204062.contigs.RAST.CDS.797

17. Hydrolysis of Glycyl-L-tyrosine (GLYTYR1c), EC 3.4.11.23
   Glycyl-L-tyrosine + H2O ⇌ Glycine + L-tyrosine  (cytoplasm)
   Genes: ERR1204062.contigs.RAST.CDS.428 or ERR1204062.contigs.RAST.CDS.1852 or ERR1204062.contigs.RAST.CDS.2986 or ERR1204062.contigs.RAST.CDS.1678 or ERR1204062.contigs.RAST.CDS.613 or ERR1204062.contigs.RAST.CDS.797

18. Gly-Cys aminopeptidase (AMPTASEGC)
   Gly-Cys + H2O → L-cysteine + Glycine  (cytoplasm)
   Genes: ERR1204062.contigs.RAST.CDS.1852 or ERR1204062.contigs.RAST.CDS.428 or ERR1204062.contigs.RAST.CDS.2986 or ERR1204062.contigs.RAST.CDS.1678 or ERR1204062.contigs.RAST.CDS.613 or ERR1204062.contigs.RAST.CDS.797

Genes: ERR1204062.contigs.RAST.CDS.428, ERR1204062.contigs.RAST.CDS.1852, ERR1204062.contigs.RAST.CDS.2986, ERR1204062.contigs.RAST.CDS.1678, ERR1204062.contigs.RAST.CDS.613, ERR1204062.contigs.RAST.CDS.797